Ustilago Maydis Genome-Scale Metabolic Model (iAMB-RWTH-Aachen/Ustilago_maydis-GEM): hypusine biosynthesis
Organism: Mycosarcoma maydis
5 reactions and 2 genes.

1. rxn07308 (RXN-13414)
   spermidine + NAD+ -> dehydrospermidine + NADH + H+  (cytoplasm)
   Genes: um00071

2. RXN-13415
   dehydrospermidine + a [deoxyhypusine synthase]-L-lysine -> a [deoxyhypusine synthase]-N-(4-aminobutylidene)-lysine + propane-1,3-diamine  (cytoplasm)
   Genes: um00071

3. RXN-13416
   a [deoxyhypusine synthase]-N-(4-aminobutylidene)-lysine + an [eIF5A-precursor]-lysine -> an [eIF5A-precursor]-N-(4-aminobutylidene)-lysine + a [deoxyhypusine synthase]-L-lysine + H+  (cytoplasm)
   Genes: um00071

4. RXN-13417
   an [eIF5A-precursor]-N-(4-aminobutylidene)-lysine + NADH + H+ -> an [eIF5A-precursor]-deoxyhypusine + NAD+  (cytoplasm)
   Genes: um00071

5. deoxyhypusine dioxygenase (DEOXYHYPUSINE-MONOOXYGENASE-RXN), EC 1.14.99.29
   an [eIF5A-precursor]-deoxyhypusine + oxygen + H+ + NADPH -> an [eIF5A]-hypusine + H2O + NADP+  (cytoplasm)
   Genes: um00319